Organism: Pseudomonas putida W619
Category: Metabolite Pathway / Metabolic
Propagated by homology from SMP0000940

## Description
The sulfur metabolism pathway starts in three possible ways. The first is the uptake of sulfate through an active transport reaction via a sulfate transport system containing an ATP-binding protein which hydrolyses ATP. Sulfate is converted by the sulfate adenylyltransferase enzymatic complex to adenosine phosphosulfate through the addition of adenine from a molecule of ATP, along with one phosphate group. Adenosine phosphosulfate is further converted to phoaphoadenosine phosphosulfate through an ATP hydrolysis and dehydrogenation reaction by the adenylyl-sulfate kinase. Phoaphoadenosine phosphosulfate is finally dehydrogenated and converted to sulfite by phosphoadenosine phosphosulfate reductase. This reaction requires magnesium, and adenosine 3',5'-diphosphate is the bi-product. A thioredoxin is also oxidized. Sulfite can also be produced from the dehydrogenation of cyanide along with the conversion of thiosulfate to thiocyanate by the thiosulfate sulfurtransferase enzymatic complex. Sulfite next undergoes a series of reactions that lead to the production of pyruvic acid, which is a precursor for pathways such as gluconeogenesis. The first reaction in this series is the conversion of sulfite to hydrogen sulfide through hygrogenation and the deoxygenation of sulfite to form a water molecule. The reaction is catalyzed by the sulfite reductase [NADPH] flavoprotein alpha and beta components. Siroheme, 4Fe-4S, flavin mononucleotide, and FAD function as cofactors or prosthetic groups. Hydrogen sulfide next undergoes dehydrogenation in a reversible reaction to form L-Cysteine and acetic acid, via the cysteine synthase complex and the coenzyme pyridoxal 5'-phosphate. L-Cysteine is dehydrogenated and converted to 2-aminoacrylic acid (a bronsted acid) and hydrogen sulfide(which may be reused) by a larger enzymatic complex composed of cysteine synthase A/B, protein malY, cystathionine-β-lyase, and tryptophanase, along with the coenzyme pyridoxal 5'-phosphate. 2-aminoacrylic acid isomerizes to 2-iminopropanoate, which along with a water molecule and a hydrogen ion is lastly converted to pyruvic acid and ammonium in a spontaneous fashion. The second possible initial starting point for sulfur metabolism is the import of taurine(an alternate sulfur source) into the cytoplasm via the taurine ABC transporter complex. Taurine, oxoglutaric acid, and oxygen are converted to sulfite by the alpha-ketoglutarate-dependent taurine dioxygenase. Carbon dioxide, succinic acid, and aminoacetaldehyde are bi-products of this reaction. Sulfite next enters pyruvic acid synthesis as already described. The third variant of sulfur metabolism starts with the import of an alkyl sulfate, in this case 1-butanesulfonate, into the cytoplasm via an aliphatic sulfonate ABC transporter complex which hydrolyses ATP. 1-butanesulfonate is dehydrogenated and along with oxygen is converted to sulfite and betaine aldehyde by the FMNH2-dependent alkanesulfonate monooxygenase enzyme. Water and flavin mononucleotide(which is used in a subsequent reaction as a prosthetic group) are also produced. Sulfite is next converted to pyruvic acid by the process already described.

Pathway: Sulfur Metabolism (Butanesulfonate) (SMP0421646)